AGORA2 Enterococcus faecalis TX0309A: Propanoate metabolism
Organism: Enterococcus faecalis TX0309A
9 reactions and 15 genes.

reaction | equation | compartment | EC | gene rule | PMID
2HBO: 2-Hydroxybutyrate:NAD+ Oxidoreductase | 2-Hydroxybutyrate + NAD+ <-> 2-Oxobutanoate + H+ + NADH | cytosol | 1.1.1.27 | HMPREF9506_RS08020 or WP_002358635.1 or WP_002356251.1 or HMPREF9506_RS11145 | -
OBTFL: 2-Oxobutanoate formate lyase | 2-Oxobutanoate + CoA -> Formate + Propanoyl-CoA | cytosol | 2.3.1.54 | HMPREF9506_RS15840 | -
PTA2: Phosphate acetyltransferase | phosphate + Propanoyl-CoA -> CoA + Propanoyl phosphate | cytosol | 2.3.1.8 | HMPREF9506_RS10400 or WP_002355836.1 | -
PPAKr: Propionate kinase | ADP + Propanoyl phosphate <-> ATP + Propionate | cytosol | 2.7.2.1 | WP_002357064.1 or HMPREF9506_RS09745 | -
PYRCT: S 2 Methyl 3 oxopropanoyl CoA pyruvate carboxyltransferase | (S)-methylmalonyl-CoA(5-) + Pyruvate <-> Oxaloacetate + Propanoyl-CoA | cytosol | - | WP_002357411.1 or HMPREF9506_RS15340 | -
MALCOAPYRCT: Malonyl CoA pyruvate carboxytransferase | Malonyl-CoA + Pyruvate <-> Acetyl-CoA + Oxaloacetate | cytosol | - | WP_002357411.1 or HMPREF9506_RS15340 | -
AACOAT: Acetoacetyl Coenzyme A:Acetate Coa-Transferase | Acetoacetate + ATP + CoA -> Acetoacetyl-CoA + AMP + Diphosphate | cytosol | 6.2.1.16 | HMPREF9506_RS07315 and unknown gene | -
BFAPT: ATP:branched-chain-fatty-acid 1-phosphotransferase | ATP + H+ + Isobutyrate, 2-Methylpropanoate <-> 2-Methylpropanoyl phosphate + ADP | cytosol | - | WP_002391510.1 | -
MMSAD5: 3-Oxopropanoate:NADP+ oxidoreductase (decarboxylating, CoA-acetylating) | CoA + 3-oxopropanoate + NADP+ <-> H+ + Malonyl-CoA + NADPH | cytosol | - | HMPREF9506_RS17960 or WP_002381968.1 | -

Genes: HMPREF9506_RS08020, WP_002358635.1, WP_002356251.1, HMPREF9506_RS11145, HMPREF9506_RS07315, WP_002391510.1, WP_002357411.1, HMPREF9506_RS15340, HMPREF9506_RS17960, WP_002381968.1, HMPREF9506_RS15840, WP_002357064.1, HMPREF9506_RS09745, HMPREF9506_RS10400, WP_002355836.1